Urea cycle in Escherichia coli KTE156
Subsystem of AGORA2 Escherichia coli KTE156, a genome-scale metabolic model of Escherichia coli KTE156, version 2.01. It holds 8 reactions and 19 genes.

- Acetyl-CoA + L-glutamate => N-acetyl-L-glutamate(2-) + Coenzyme A + proton in the cytosol. N-acetylglutamate synthase (EC 2.3.1.1), encoded by 1182730.3.3564_1.peg.
- N(2)-acetyl-L-ornithine + Water <=> Acetate + Ornithine in the cytosol. Acetylornithine deacetylase, reversible (EC 3.5.1.14, 3.5.1.16), encoded by 1182730.3.2004.peg or 1182730.3.2431_10.peg or 1182730.3.3404.peg or 1182730.3.4143.peg.
- L-arginine + Glycine <=> guanidinoacetic acid + Ornithine in the cytosol. Glycine Amidinotransferase, Cytosolic (EC 2.1.4.1), encoded by A31A_RS07465 or A31A_RS15510 or A31A_RS00115 or A31A_RS19105 or WP_000130189.1.
- Carbamoyl phosphate + Ornithine <=> L-citrulline + proton + hydrogenphosphate in the cytosol. ornithine carbamoyltransferase (EC 2.1.3.3), encoded by 1182730.3.568_21.peg.
- proton + Ornithine => Carbon dioxide + Putrescine in the cytosol. Ornithine Decarboxylase (EC 4.1.1.17), encoded by (WP_000040192.1 or A31A_RS05045 or A31A_RS16140 or WP_001326492.1) or (A31A_RS05695 or WP_001120711.1).
- S-Adenosylmethioninamine + Putrescine => 5-Methylthioadenosine + proton + Spermidine in the cytosol. Spermidine Synthase (EC 2.5.1.16), encoded by A31A_RS18575.
- 2-acetamido-5-oxopentanoate + Nicotinamide adenine dinucleotide phosphate + hydrogenphosphate <=> N-acetyl-L-gamma-glutamyl phosphate(3-) + proton + Nicotinamide adenine dinucleotide phosphate - reduced in the cytosol. N-acetyl-g-glutamyl-phosphate reductase (EC 1.2.1.38), encoded by 1182730.3.4788.peg.
- L-Glutamate 5-semialdehyde => 1-Pyrroline-5-carboxylate + Water + proton in the cytosol. L-Glutamate 5-Semialdehyde Dehydratase (Spontaneous), no gene assigned.